Glycine and Serine Metabolism in Paenibacillus alvei DSM 29
Subsystem of EMBL GEMs Paenibacillus alvei DSM 29, a genome-scale metabolic model of Paenibacillus alvei DSM 29. It holds 9 reactions and 11 genes.
The model file names no subsystems; reactions are grouped by the subsystem or pathway that their identifiers have in BiGG, VMH, KEGG or MetaCyc, so a group may be only a fragment of its pathway.

- NADP+ + D-Serine <-> 2-Aminomalonate semialdehyde + H+ + NADPH in the cytosol. D-serine dehydrogenase, encoded by OB446_RS32760 [WP_005543018_1] or OB446_RS38685 [WP_005544818_1].
- NADP+ + L-Serine <-> 2-Aminomalonate semialdehyde + H+ + NADPH in the cytosol. L-serine dehydrogenase (EC 1.1.1.276), encoded by OB446_RS32760 [WP_005543018_1] or OB446_RS38685 [WP_005544818_1].
- L-Serine + 5,6,7,8-Tetrahydrofolate <-> Glycine + H2O + 5,10-Methylenetetrahydrofolate in the cytosol. Glycine hydroxymethyltransferase, reversible (EC 2.1.2.1), encoded by glyA [WP_005544848_1].
- Acetyl-CoA + Glycine <-> L-2-Amino-3-oxobutanoate + CoA in the cytosol. Glycine C-acetyltransferase (EC 2.3.1.37), encoded by OB446_RS33345 [WP_005543202_1].
- ATP + (R)-Glycerate -> D-Glycerate 2-phosphate + ADP + H+ in the cytosol. Glycerate kinase (EC 2.7.1.31), encoded by OB446_RS54270 [WP_005551083_1].
- 3-Phospho-D-glycerate + NAD+ -> 3-Phosphohydroxypyruvate + H+ + NADH in the cytosol. Phosphoglycerate dehydrogenase (EC 1.1.1.95), encoded by serA [WP_005546854_1].
- 3-Phosphohydroxypyruvate + L-Glutamate -> 2-Oxoglutarate + O-Phospho-L-serine in the cytosol. Phosphoserine transaminase (EC 2.6.1.52), encoded by serC [WP_005552214_1].
- L-Serine -> Ammonium + Pyruvate in the cytosol. L-serine deaminase (EC 4.3.1.19), encoded by (sdaAA [WP_005544892_1] and sdaAB [WP_005544894_1]) or (sdaAA [WP_005549692_1] and WP_005549693.1).
- NAD+ + L-Threonine -> L-2-Amino-3-oxobutanoate + H+ + NADH in the cytosol. L-threonine dehydrogenase (EC 1.1.1.103), encoded by tdh [WP_005543203_1].

Genes: OB446_RS32760, OB446_RS38685, glyA, OB446_RS33345, OB446_RS54270, serA, serC, sdaAA, sdaAB, WP_005549693.1, tdh